Cardiolipin Biosynthesis CL(15:1(9Z)/18:1(9Z)/15:1(11Z)/18:1(11Z)) (PW012385)

Organism: Saccharomyces cerevisiae S288C
Source: YMDB

Reactions of these enzymes among the pathway's metabolites:
1. PA(15:1(9Z)/18:1(9Z)) + Hydrogen Ion + Cytidine triphosphate => Pyrophosphate + CDP-DG(15:1(9Z)/18:1(9Z)); enzyme: Phosphatidate cytidylyltransferase (CDS1), Phosphatidate cytidylyltransferase, mitochondrial (TAM41)
2. CDP-DG(15:1(9Z)/18:1(9Z)) + Glycerol 3-phosphate => PGP(15:1(9Z)/18:1(9Z)) + Hydrogen Ion + Cytidine monophosphate; enzyme: CDP-diacylglycerol--glycerol-3-phosphate 3-phosphatidyltransferase (PGS1)
3. PGP(15:1(9Z)/18:1(9Z)) + Water => Phosphate + PG(15:1(9Z)/18:1(9Z)); enzyme: Phosphatidylglycerophosphatase GEP4, mitochondrial (GEP4)
4. PG(15:1(9Z)/18:1(9Z)) + CDP-DG(15:1(11Z)/18:1(11Z)) => Cytidine monophosphate + Hydrogen Ion + CL(15:1(9Z)/18:1(9Z)/15:1(11Z)/18:1(11Z)); enzyme: Cardiolipin synthase (CRD1)
5. CL(15:1(9Z)/18:1(9Z)/15:1(11Z)/18:1(11Z)) => 1-MLCL(0:0/16:0/16:0/16:0); enzyme: Cld1p (N1P9W4)
6. 2-MLCL(16:0/16:0/16:0/0:0) => CL(15:1(9Z)/18:1(9Z)/15:1(11Z)/18:1(11Z)); enzyme: Taz1p (N1NWI7)

Proteins:
Probable 1-acyl-sn-glycerol-3-phosphate acyltransferase (SLC1, YDL052C, P33333); Glycerol-3-phosphate O-acyltransferase 1 (GPT1, YBL011W, P32784); Glycerol-3-phosphate O-acyltransferase 2 (GPT2, YKR067W, P36148); Lysophospholipid acyltransferase (ALE1, YOR175C, Q08548); CDP-diacylglycerol--glycerol-3-phosphate 3-phosphatidyltransferase (PGS1, YCL004W, P25578); Phosphatidate cytidylyltransferase (CDS1, YBR029C, P38221); Cardiolipin synthase (CRD1, YDL142C, Q07560); Lipase 5 (TGL5, YOR081C, Q12043); Lipase 4 (TGL4, YKR089C, P36165); Phosphatidylglycerophosphatase GEP4, mitochondrial (GEP4, YHR100C, P38812); Taz1p (N1NWI7); Cld1p (N1P9W4); Mitochondrial distribution and morphology protein 35 (MDM35, YKL053C-A, O60200); Mitochondrial distribution and morphology protein 10 (MDM10, YAL010C, P18409); Maintenance of mitochondrial morphology protein 1 (MMM1, YLL006W, P41800); Mitochondrial distribution and morphology protein 34 (MDM34, YGL219C, P53083); Phosphatidate cytidylyltransferase, mitochondrial (TAM41, YGR046W, P53230); Protein UPS1, mitochondrial (UPS1, YLR193C, Q05776); Lysophosphatidic acid:oleoyl-CoA acyltransferase 1 (LOA1, YPR139C, Q06508); Mitochondrial distribution and morphology protein 12 (MDM12, YOL009C, Q92328)

Metabolites:
Coenzyme A; Glycerol 3-phosphate; Pyrophosphate; LPA(16:0/0:0); Cytidine triphosphate; Palmityl-CoA; Dihydroxyacetone phosphate; Cytidine monophosphate; NADPH; NADP; hexadec-2-enoyl-CoA; palmitoyl-CoA; hydron; water; phosphate; PA(16:0/16:1(9Z)); CL(15:1(9Z)/18:1(9Z)/15:1(11Z)/18:1(11Z)); 1-MLCL(0:0/16:0/16:0/16:0); 2-MLCL(16:0/16:0/16:0/0:0); CDP-DG(15:1(11Z)/18:1(11Z)); CDP-DG(15:1(9Z)/18:1(9Z)); PA(15:1(9Z)/18:1(9Z)); PGP(15:1(9Z)/18:1(9Z)); PG(15:1(9Z)/18:1(9Z)); Glycerone phosphate